TRANSPORT, EXTRACELLULAR in an organism or community that the file does not name (part 2 of 5)
Subsystem of AUG25_reduced_model_CF_WT_P4_Bio142 (LewisLabUCSD/iCHO3K), a genome-scale metabolic model of an organism or community that the file does not name. It holds 775 reactions and 172 genes.

- l-argininium(1+) [cytosol] + sodium [extracellular space] + l-valine [extracellular space] → l-valine [cytosol] + sodium [cytosol] + l-argininium(1+) [extracellular space]. Y+LAT2 Utilized transport, encoded by Slc7a6 and Slc3a2.
- l-cysteine [cytosol] + l-argininium(1+) [extracellular space] → l-argininium(1+) [cytosol] + l-cysteine [extracellular space]. Amino Acid-Polyamine-Organocation (APC) TCDB:2.A.3.8.15, encoded by (Slc7a6 or Slc7a9) and Slc3a2.
- l-argininium(1+) [cytosol] + sodium [extracellular space] + l-threonine [extracellular space] → l-threonine [cytosol] + sodium [cytosol] + l-argininium(1+) [extracellular space]. Y+LAT2 Utilized transport, encoded by Slc7a6 and Slc3a2.
- l-leucine [cytosol] + l-argininium(1+) [extracellular space] → l-argininium(1+) [cytosol] + l-leucine [extracellular space]. Amino Acid-Polyamine-Organocation (APC) TCDB:2.A.3.8.15, encoded by (Slc7a6 or Slc7a9) and Slc3a2.
- l-argininium(1+) [cytosol] + sodium [extracellular space] + l-homoserine [extracellular space] → l-homoserine [cytosol] + sodium [cytosol] + l-argininium(1+) [extracellular space]. Y+LAT2 Utilized transport, encoded by Slc7a6 and Slc3a2.
- l-proline [cytosol] + l-argininium(1+) [extracellular space] → l-argininium(1+) [cytosol] + l-proline [extracellular space]. Amino Acid-Polyamine-Organocation (APC) TCDB:2.A.3.8.15, encoded by (Slc7a6 or Slc7a9) and Slc3a2.
- l-argininium(1+) [cytosol] + sodium [extracellular space] + l-isoleucine [extracellular space] → l-isoleucine [cytosol] + sodium [cytosol] + l-argininium(1+) [extracellular space]. Y+LAT2 Utilized transport, encoded by Slc7a6 and Slc3a2.
- l-asparagine [cytosol] + l-argininium(1+) [extracellular space] → l-argininium(1+) [cytosol] + l-asparagine [extracellular space]. Amino Acid-Polyamine-Organocation (APC) TCDB:2.A.3.8.15, encoded by (Slc7a6 or Slc7a9) and Slc3a2.
- l-cysteine [cytosol] + sodium [extracellular space] + l-asparagine [extracellular space] → l-asparagine [cytosol] + l-cysteine [extracellular space] + sodium [cytosol]. L-cysteine/L-asparagine Na-dependent exchange (Asn-L in), encoded by Slc1a5.
- l-asparagine [cytosol] + l-cysteine [extracellular space] + sodium [extracellular space] → l-cysteine [cytosol] + sodium [cytosol] + l-asparagine [extracellular space]. L-cysteine/L-asparagine Na-dependent exchange (Cys-L in), encoded by Slc1a5.
- l-glutamine [cytosol] + sodium [extracellular space] + l-asparagine [extracellular space] → l-asparagine [cytosol] + sodium [cytosol] + l-glutamine [extracellular space]. L-glutamine/L-asparagine Na-dependent exchange (Asn-L in), encoded by Slc1a5.
- l-asparagine [cytosol] + sodium [extracellular space] + l-glutamine [extracellular space] → l-glutamine [cytosol] + sodium [cytosol] + l-asparagine [extracellular space]. L-glutamine/L-asparagine Na-dependent exchange (Gln-L in), encoded by Slc1a5.
- l-serine [cytosol] + sodium [extracellular space] + l-asparagine [extracellular space] → l-asparagine [cytosol] + sodium [cytosol] + l-serine [extracellular space]. L-serine/L-asparagine Na-dependent exchange (Asn-L in), encoded by Slc1a5.
- l-asparagine [cytosol] + sodium [extracellular space] + l-serine [extracellular space] → l-serine [cytosol] + sodium [cytosol] + l-asparagine [extracellular space]. L-serine/L-asparagine Na-dependent exchange (Ser-L in), encoded by Slc1a5.
- l-threonine [cytosol] + sodium [extracellular space] + l-asparagine [extracellular space] → l-asparagine [cytosol] + sodium [cytosol] + l-threonine [extracellular space]. L-threonine/L-asparagine Na-dependent exchange (Asn-L in), encoded by Slc1a5.
- l-asparagine [cytosol] + sodium [extracellular space] + l-threonine [extracellular space] → l-threonine [cytosol] + sodium [cytosol] + l-asparagine [extracellular space]. L-threonine/L-asparagine Na-dependent exchange (Thr-L in), encoded by Slc1a5.
- l-asparagine [cytosol] + glycine [extracellular space] ⇌ glycine [cytosol] + l-asparagine [extracellular space]. Amino Acid-Polyamine-Organocation (APC) TCDB:2.A.3.8.1, encoded by Slc7a5.
- l-asparagine [cytosol] + l-glutamine [extracellular space] ⇌ l-glutamine [cytosol] + l-asparagine [extracellular space]. Amino Acid-Polyamine-Organocation (APC) TCDB:2.A.3.8.1, encoded by Slc7a5.
- l-asparagine [cytosol] + l-serine [extracellular space] ⇌ l-serine [cytosol] + l-asparagine [extracellular space]. Amino Acid-Polyamine-Organocation (APC) TCDB:2.A.3.8.1, encoded by Slc7a5.
- l-asparagine [cytosol] + l-methionine [extracellular space] ⇌ l-methionine [cytosol] + l-asparagine [extracellular space]. Amino Acid-Polyamine-Organocation (APC) TCDB:2.A.3.8.1, encoded by Slc7a5.
- l-asparagine [cytosol] + l-tryptophan [extracellular space] ⇌ l-tryptophan [cytosol] + l-asparagine [extracellular space]. Amino Acid-Polyamine-Organocation (APC) TCDB:2.A.3.8.1, encoded by Slc7a5.
- l-asparagine [cytosol] + l-tyrosine [extracellular space] ⇌ l-tyrosine [cytosol] + l-asparagine [extracellular space]. Amino Acid-Polyamine-Organocation (APC) TCDB:2.A.3.8.1, encoded by Slc7a5.
- l-asparagine [cytosol] + l-cysteine [extracellular space] ⇌ l-cysteine [cytosol] + l-asparagine [extracellular space]. Amino Acid-Polyamine-Organocation (APC) TCDB:2.A.3.8.1, encoded by Slc7a5 and Slc3a2.
- l-asparagine [cytosol] + l-leucine [extracellular space] ⇌ l-leucine [cytosol] + l-asparagine [extracellular space]. Amino Acid-Polyamine-Organocation (APC) TCDB:2.A.3.8.1, encoded by Slc7a5 and Slc3a2.
- l-asparagine [cytosol] + l-proline [extracellular space] ⇌ l-proline [cytosol] + l-asparagine [extracellular space]. Amino Acid-Polyamine-Organocation (APC) TCDB:2.A.3.8.1, encoded by Slc7a5 and Slc3a2.
- l-valine [cytosol] + l-asparagine [extracellular space] ⇌ l-asparagine [cytosol] + l-valine [extracellular space]. Amino Acid-Polyamine-Organocation (APC) TCDB:2.A.3.8.1, encoded by Slc7a5 and Slc3a2.
- l-threonine [cytosol] + l-asparagine [extracellular space] ⇌ l-asparagine [cytosol] + l-threonine [extracellular space]. Amino Acid-Polyamine-Organocation (APC) TCDB:2.A.3.8.1, encoded by Slc7a5 and Slc3a2.
- l-homoserine [cytosol] + l-asparagine [extracellular space] ⇌ l-asparagine [cytosol] + l-homoserine [extracellular space]. Amino Acid-Polyamine-Organocation (APC) TCDB:2.A.3.8.1, encoded by Slc7a5 and Slc3a2.
- l-isoleucine [cytosol] + l-asparagine [extracellular space] ⇌ l-asparagine [cytosol] + l-isoleucine [extracellular space]. Amino Acid-Polyamine-Organocation (APC) TCDB:2.A.3.8.1, encoded by Slc7a5 and Slc3a2.
- l-asparagine [cytosol] + glycine [extracellular space] + sodium [extracellular space] → glycine [cytosol] + sodium [cytosol] + l-asparagine [extracellular space]. Y+LAT2 Utilized transport, encoded by Slc7a6 and Slc3a2.
- glycine [cytosol] + sodium [extracellular space] + l-asparagine [extracellular space] → l-asparagine [cytosol] + glycine [extracellular space] + sodium [cytosol]. Y+LAT2 Utilized transport, encoded by Slc7a6 and Slc3a2.
- l-asparagine [cytosol] + sodium [extracellular space] + l-methionine [extracellular space] → l-methionine [cytosol] + sodium [cytosol] + l-asparagine [extracellular space]. Y+LAT2 Utilized transport, encoded by Slc7a6 and Slc3a2.
- l-methionine [cytosol] + sodium [extracellular space] + l-asparagine [extracellular space] → l-asparagine [cytosol] + sodium [cytosol] + l-methionine [extracellular space]. Y+LAT2 Utilized transport, encoded by Slc7a6 and Slc3a2.
- l-asparagine [cytosol] + sodium [extracellular space] + l-tryptophan [extracellular space] → l-tryptophan [cytosol] + sodium [cytosol] + l-asparagine [extracellular space]. Y+LAT2 Utilized transport, encoded by Slc7a6 and Slc3a2.
- l-tryptophan [cytosol] + sodium [extracellular space] + l-asparagine [extracellular space] → l-asparagine [cytosol] + sodium [cytosol] + l-tryptophan [extracellular space]. Y+LAT2 Utilized transport, encoded by Slc7a6 and Slc3a2.
- l-asparagine [cytosol] + sodium [extracellular space] + l-phenylalanine [extracellular space] → l-phenylalanine [cytosol] + sodium [cytosol] + l-asparagine [extracellular space]. Y+LAT2 Utilized transport, encoded by Slc7a6 and Slc3a2.
- l-phenylalanine [cytosol] + sodium [extracellular space] + l-asparagine [extracellular space] → l-asparagine [cytosol] + sodium [cytosol] + l-phenylalanine [extracellular space]. Y+LAT2 Utilized transport, encoded by Slc7a6 and Slc3a2.
- l-asparagine [cytosol] + sodium [extracellular space] + l-tyrosine [extracellular space] → l-tyrosine [cytosol] + sodium [cytosol] + l-asparagine [extracellular space]. Y+LAT2 Utilized transport, encoded by Slc7a6 and Slc3a2.
- l-tyrosine [cytosol] + sodium [extracellular space] + l-asparagine [extracellular space] → l-asparagine [cytosol] + sodium [cytosol] + l-tyrosine [extracellular space]. Y+LAT2 Utilized transport, encoded by Slc7a6 and Slc3a2.
- l-asparagine [cytosol] + l-leucine [extracellular space] + sodium [extracellular space] → l-leucine [cytosol] + sodium [cytosol] + l-asparagine [extracellular space]. Y+LAT2 Utilized transport, encoded by Slc7a6 and Slc3a2.
- l-leucine [cytosol] + sodium [extracellular space] + l-asparagine [extracellular space] → l-asparagine [cytosol] + l-leucine [extracellular space] + sodium [cytosol]. Y+LAT2 Utilized transport, encoded by Slc7a6 and Slc3a2.
- l-asparagine [cytosol] + sodium [extracellular space] + l-proline [extracellular space] → l-proline [cytosol] + sodium [cytosol] + l-asparagine [extracellular space]. Y+LAT2 Utilized transport, encoded by Slc7a6 and Slc3a2.
- l-proline [cytosol] + sodium [extracellular space] + l-asparagine [extracellular space] → l-asparagine [cytosol] + sodium [cytosol] + l-proline [extracellular space]. Y+LAT2 Utilized transport, encoded by Slc7a6 and Slc3a2.
- l-asparagine [cytosol] + sodium [extracellular space] + l-valine [extracellular space] → l-valine [cytosol] + sodium [cytosol] + l-asparagine [extracellular space]. Y+LAT2 Utilized transport, encoded by Slc7a6 and Slc3a2.
- l-valine [cytosol] + sodium [extracellular space] + l-asparagine [extracellular space] → l-asparagine [cytosol] + sodium [cytosol] + l-valine [extracellular space]. Y+LAT2 Utilized transport, encoded by Slc7a6 and Slc3a2.
- l-asparagine [cytosol] + sodium [extracellular space] + l-homoserine [extracellular space] → l-homoserine [cytosol] + sodium [cytosol] + l-asparagine [extracellular space]. Y+LAT2 Utilized transport, encoded by Slc7a6 and Slc3a2.
- l-homoserine [cytosol] + sodium [extracellular space] + l-asparagine [extracellular space] → l-asparagine [cytosol] + sodium [cytosol] + l-homoserine [extracellular space]. Y+LAT2 Utilized transport, encoded by Slc7a6 and Slc3a2.
- l-asparagine [cytosol] + sodium [extracellular space] + l-isoleucine [extracellular space] → l-isoleucine [cytosol] + sodium [cytosol] + l-asparagine [extracellular space]. Y+LAT2 Utilized transport, encoded by Slc7a6 and Slc3a2.
- l-isoleucine [cytosol] + sodium [extracellular space] + l-asparagine [extracellular space] → l-asparagine [cytosol] + sodium [cytosol] + l-isoleucine [extracellular space]. Y+LAT2 Utilized transport, encoded by Slc7a6 and Slc3a2.
- l-asparagine [cytosol] + l-lysinium(1+) [extracellular space] → l-lysinium(1+) [cytosol] + l-asparagine [extracellular space]. Amino Acid-Polyamine-Organocation (APC) TCDB:2.A.3.8.15, encoded by (Slc7a6 or Slc7a9) and Slc3a2.
- l-lysinium(1+) [cytosol] + sodium [extracellular space] + l-asparagine [extracellular space] → l-asparagine [cytosol] + sodium [cytosol] + l-lysinium(1+) [extracellular space]. Y+LAT2 Utilized transport, encoded by Slc7a6 and Slc3a2.
- l-asparagine [cytosol] + ornithine [extracellular space] → ornithine [cytosol] + l-asparagine [extracellular space]. Amino Acid-Polyamine-Organocation (APC) TCDB:2.A.3.8.15, encoded by (Slc7a6 or Slc7a9) and Slc3a2.
- ornithine [cytosol] + sodium [extracellular space] + l-asparagine [extracellular space] → l-asparagine [cytosol] + ornithine [extracellular space] + sodium [cytosol]. Y+LAT2 Utilized transport, encoded by Slc7a6 and Slc3a2.
- l-asparagine [cytosol] + l-histidine [extracellular space] → l-histidine [cytosol] + l-asparagine [extracellular space]. Amino Acid-Polyamine-Organocation (APC) TCDB:2.A.3.8.15, encoded by (Slc7a6 or Slc7a9) and Slc3a2.
- l-histidine [cytosol] + sodium [extracellular space] + l-asparagine [extracellular space] → l-asparagine [cytosol] + sodium [cytosol] + l-histidine [extracellular space]. Y+LAT2 Utilized transport, encoded by Slc7a6 and Slc3a2.
- l-asparagine [cytosol] + l-citrulline [extracellular space] → l-citrulline [cytosol] + l-asparagine [extracellular space]. Amino Acid-Polyamine-Organocation (APC) TCDB:2.A.3.8.15, encoded by (Slc7a6 or Slc7a9) and Slc3a2.
- l-citrulline [cytosol] + sodium [extracellular space] + l-asparagine [extracellular space] → l-asparagine [cytosol] + sodium [cytosol] + l-citrulline [extracellular space]. Y+LAT2 Utilized transport, encoded by Slc7a6 and Slc3a2.
- l-citrulline [cytosol] + l-lysinium(1+) [extracellular space] ⇌ l-lysinium(1+) [cytosol] + l-citrulline [extracellular space]. Y+LAT2 Utilized transport, encoded by Slc7a6 and Slc3a2.
- l-citrulline [cytosol] + l-histidine [extracellular space] ⇌ l-histidine [cytosol] + l-citrulline [extracellular space]. Y+LAT2 Utilized transport, encoded by Slc7a6 and Slc3a2.
- glycine [cytosol] + l-citrulline [extracellular space] → l-citrulline [cytosol] + glycine [extracellular space]. Amino Acid-Polyamine-Organocation (APC) TCDB:2.A.3.8.15, encoded by (Slc7a6 or Slc7a9) and Slc3a2.
- l-citrulline [cytosol] + glycine [extracellular space] + sodium [extracellular space] → glycine [cytosol] + sodium [cytosol] + l-citrulline [extracellular space]. Y+LAT2 Utilized transport, encoded by Slc7a6 and Slc3a2.
- l-glutamine [cytosol] + l-citrulline [extracellular space] → l-citrulline [cytosol] + l-glutamine [extracellular space]. Amino Acid-Polyamine-Organocation (APC) TCDB:2.A.3.8.15, encoded by (Slc7a6 or Slc7a9) and Slc3a2.
- l-citrulline [cytosol] + sodium [extracellular space] + l-alanine [extracellular space] → l-alanine [cytosol] + sodium [cytosol] + l-citrulline [extracellular space]. Y+LAT2 Utilized transport, encoded by Slc7a6 and Slc3a2.
- l-serine [cytosol] + l-citrulline [extracellular space] → l-citrulline [cytosol] + l-serine [extracellular space]. Amino Acid-Polyamine-Organocation (APC) TCDB:2.A.3.8.15, encoded by (Slc7a6 or Slc7a9) and Slc3a2.
- l-citrulline [cytosol] + sodium [extracellular space] + l-glutamine [extracellular space] → l-glutamine [cytosol] + sodium [cytosol] + l-citrulline [extracellular space]. Y+LAT2 Utilized transport, encoded by Slc7a6 and Slc3a2.
- l-methionine [cytosol] + l-citrulline [extracellular space] → l-citrulline [cytosol] + l-methionine [extracellular space]. Amino Acid-Polyamine-Organocation (APC) TCDB:2.A.3.8.15, encoded by (Slc7a6 or Slc7a9) and Slc3a2.
- l-citrulline [cytosol] + sodium [extracellular space] + l-serine [extracellular space] → l-serine [cytosol] + sodium [cytosol] + l-citrulline [extracellular space]. Y+LAT2 Utilized transport, encoded by Slc7a6 and Slc3a2.
- l-tryptophan [cytosol] + l-citrulline [extracellular space] → l-citrulline [cytosol] + l-tryptophan [extracellular space]. Amino Acid-Polyamine-Organocation (APC) TCDB:2.A.3.8.15, encoded by (Slc7a6 or Slc7a9) and Slc3a2.
- l-citrulline [cytosol] + sodium [extracellular space] + l-methionine [extracellular space] → l-methionine [cytosol] + sodium [cytosol] + l-citrulline [extracellular space]. Y+LAT2 Utilized transport, encoded by Slc7a6 and Slc3a2.
- l-phenylalanine [cytosol] + l-citrulline [extracellular space] → l-citrulline [cytosol] + l-phenylalanine [extracellular space]. Amino Acid-Polyamine-Organocation (APC) TCDB:2.A.3.8.15, encoded by (Slc7a6 or Slc7a9) and Slc3a2.
- l-citrulline [cytosol] + sodium [extracellular space] + l-tryptophan [extracellular space] → l-tryptophan [cytosol] + sodium [cytosol] + l-citrulline [extracellular space]. Y+LAT2 Utilized transport, encoded by Slc7a6 and Slc3a2.
- l-tyrosine [cytosol] + l-citrulline [extracellular space] → l-citrulline [cytosol] + l-tyrosine [extracellular space]. Amino Acid-Polyamine-Organocation (APC) TCDB:2.A.3.8.15, encoded by (Slc7a6 or Slc7a9) and Slc3a2.
- l-citrulline [cytosol] + sodium [extracellular space] + l-phenylalanine [extracellular space] → l-phenylalanine [cytosol] + sodium [cytosol] + l-citrulline [extracellular space]. Y+LAT2 Utilized transport, encoded by Slc7a6 and Slc3a2.
- l-cysteine [cytosol] + l-citrulline [extracellular space] → l-citrulline [cytosol] + l-cysteine [extracellular space]. Amino Acid-Polyamine-Organocation (APC) TCDB:2.A.3.8.15, encoded by (Slc7a6 or Slc7a9) and Slc3a2.
- l-citrulline [cytosol] + sodium [extracellular space] + l-tyrosine [extracellular space] → l-tyrosine [cytosol] + sodium [cytosol] + l-citrulline [extracellular space]. Y+LAT2 Utilized transport, encoded by Slc7a6 and Slc3a2.
- l-leucine [cytosol] + l-citrulline [extracellular space] → l-citrulline [cytosol] + l-leucine [extracellular space]. Amino Acid-Polyamine-Organocation (APC) TCDB:2.A.3.8.15, encoded by (Slc7a6 or Slc7a9) and Slc3a2.
- l-citrulline [cytosol] + l-cysteine [extracellular space] + sodium [extracellular space] → l-cysteine [cytosol] + sodium [cytosol] + l-citrulline [extracellular space]. Y+LAT2 Utilized transport, encoded by Slc7a6 and Slc3a2.
- l-proline [cytosol] + l-citrulline [extracellular space] → l-citrulline [cytosol] + l-proline [extracellular space]. Amino Acid-Polyamine-Organocation (APC) TCDB:2.A.3.8.15, encoded by (Slc7a6 or Slc7a9) and Slc3a2.
- l-citrulline [cytosol] + l-leucine [extracellular space] + sodium [extracellular space] → l-leucine [cytosol] + sodium [cytosol] + l-citrulline [extracellular space]. Y+LAT2 Utilized transport, encoded by Slc7a6 and Slc3a2.
- l-valine [cytosol] + l-citrulline [extracellular space] → l-citrulline [cytosol] + l-valine [extracellular space]. Amino Acid-Polyamine-Organocation (APC) TCDB:2.A.3.8.15, encoded by (Slc7a6 or Slc7a9) and Slc3a2.
- l-citrulline [cytosol] + sodium [extracellular space] + l-proline [extracellular space] → l-proline [cytosol] + sodium [cytosol] + l-citrulline [extracellular space]. Y+LAT2 Utilized transport, encoded by Slc7a6 and Slc3a2.
- l-threonine [cytosol] + l-citrulline [extracellular space] → l-citrulline [cytosol] + l-threonine [extracellular space]. Amino Acid-Polyamine-Organocation (APC) TCDB:2.A.3.8.15, encoded by (Slc7a6 or Slc7a9) and Slc3a2.
- l-citrulline [cytosol] + sodium [extracellular space] + l-valine [extracellular space] → l-valine [cytosol] + sodium [cytosol] + l-citrulline [extracellular space]. Y+LAT2 Utilized transport, encoded by Slc7a6 and Slc3a2.
- l-homoserine [cytosol] + l-citrulline [extracellular space] → l-citrulline [cytosol] + l-homoserine [extracellular space]. Amino Acid-Polyamine-Organocation (APC) TCDB:2.A.3.8.15, encoded by (Slc7a6 or Slc7a9) and Slc3a2.
- l-citrulline [cytosol] + sodium [extracellular space] + l-threonine [extracellular space] → l-threonine [cytosol] + sodium [cytosol] + l-citrulline [extracellular space]. Y+LAT2 Utilized transport, encoded by Slc7a6 and Slc3a2.
- l-isoleucine [cytosol] + l-citrulline [extracellular space] → l-citrulline [cytosol] + l-isoleucine [extracellular space]. Amino Acid-Polyamine-Organocation (APC) TCDB:2.A.3.8.15, encoded by (Slc7a6 or Slc7a9) and Slc3a2.
- l-citrulline [cytosol] + sodium [extracellular space] + l-homoserine [extracellular space] → l-homoserine [cytosol] + sodium [cytosol] + l-citrulline [extracellular space]. Y+LAT2 Utilized transport, encoded by Slc7a6 and Slc3a2.
- l-homoserine [cytosol] + glycine [extracellular space] ⇌ glycine [cytosol] + l-homoserine [extracellular space]. Amino Acid-Polyamine-Organocation (APC) TCDB:2.A.3.8.1, encoded by Slc7a5.
- l-glutamine [cytosol] + glycine [extracellular space] ⇌ glycine [cytosol] + l-glutamine [extracellular space]. Amino Acid-Polyamine-Organocation (APC) TCDB:2.A.3.8.1, encoded by Slc7a5.
- l-cysteine [cytosol] + sodium [extracellular space] + l-glutamine [extracellular space] → l-glutamine [cytosol] + l-cysteine [extracellular space] + sodium [cytosol]. L-cysteine/L-glutamine Na-dependent exchange (Gln-L in), encoded by Slc1a5.
- l-glutamine [cytosol] + l-cysteine [extracellular space] + sodium [extracellular space] → l-cysteine [cytosol] + sodium [cytosol] + l-glutamine [extracellular space]. L-cysteine/L-glutamine Na-dependent exchange (Cys-L in), encoded by Slc1a5.
- l-cysteine [cytosol] + sodium [extracellular space] + l-serine [extracellular space] → l-serine [cytosol] + l-cysteine [extracellular space] + sodium [cytosol]. L-serine/L-cysteine Na-dependent exchange (Ser-L in), encoded by Slc1a5.
- l-serine [cytosol] + l-cysteine [extracellular space] + sodium [extracellular space] → l-cysteine [cytosol] + sodium [cytosol] + l-serine [extracellular space]. L-serine/L-cysteine Na-dependent exchange (Cys-L in), encoded by Slc1a5.
- l-cysteine [cytosol] + sodium [extracellular space] + l-threonine [extracellular space] → l-threonine [cytosol] + l-cysteine [extracellular space] + sodium [cytosol]. L-cysteine/L-threonine Na-dependent exchange (Thr-L in), encoded by Slc1a5.
- l-threonine [cytosol] + l-cysteine [extracellular space] + sodium [extracellular space] → l-cysteine [cytosol] + sodium [cytosol] + l-threonine [extracellular space]. L-cysteine/L-threonine Na-dependent exchange (Cys-L in), encoded by Slc1a5.
- l-cysteine [cytosol] + l-serine [extracellular space] ⇌ l-serine [cytosol] + l-cysteine [extracellular space]. Amino Acid-Polyamine-Organocation (APC) TCDB:2.A.3.8.1, encoded by Slc7a5.
- l-cysteine [cytosol] + l-tryptophan [extracellular space] ⇌ l-tryptophan [cytosol] + l-cysteine [extracellular space]. Amino Acid-Polyamine-Organocation (APC) TCDB:2.A.3.8.1, encoded by Slc7a5.
- l-cysteine [cytosol] + l-tyrosine [extracellular space] ⇌ l-tyrosine [cytosol] + l-cysteine [extracellular space]. Amino Acid-Polyamine-Organocation (APC) TCDB:2.A.3.8.1, encoded by Slc7a5.
- l-leucine [cytosol] + l-cysteine [extracellular space] ⇌ l-cysteine [cytosol] + l-leucine [extracellular space]. Amino Acid-Polyamine-Organocation (APC) TCDB:2.A.3.8.1, encoded by Slc7a5 and Slc3a2.
- l-proline [cytosol] + l-cysteine [extracellular space] ⇌ l-cysteine [cytosol] + l-proline [extracellular space]. Amino Acid-Polyamine-Organocation (APC) TCDB:2.A.3.8.1, encoded by Slc7a5 and Slc3a2.
- l-valine [cytosol] + l-cysteine [extracellular space] ⇌ l-cysteine [cytosol] + l-valine [extracellular space]. Amino Acid-Polyamine-Organocation (APC) TCDB:2.A.3.8.1, encoded by Slc7a5 and Slc3a2.
- l-threonine [cytosol] + l-cysteine [extracellular space] ⇌ l-cysteine [cytosol] + l-threonine [extracellular space]. Amino Acid-Polyamine-Organocation (APC) TCDB:2.A.3.8.1, encoded by Slc7a5 and Slc3a2.
- l-homoserine [cytosol] + l-cysteine [extracellular space] ⇌ l-cysteine [cytosol] + l-homoserine [extracellular space]. Amino Acid-Polyamine-Organocation (APC) TCDB:2.A.3.8.1, encoded by Slc7a5 and Slc3a2.
- l-isoleucine [cytosol] + l-cysteine [extracellular space] ⇌ l-cysteine [cytosol] + l-isoleucine [extracellular space]. Amino Acid-Polyamine-Organocation (APC) TCDB:2.A.3.8.1, encoded by Slc7a5 and Slc3a2.
- l-cysteine [cytosol] + glycine [extracellular space] + sodium [extracellular space] → glycine [cytosol] + l-cysteine [extracellular space] + sodium [cytosol]. Y+LAT2 Utilized transport, encoded by Slc7a6 and Slc3a2.
- glycine [cytosol] + l-cysteine [extracellular space] + sodium [extracellular space] → l-cysteine [cytosol] + glycine [extracellular space] + sodium [cytosol]. Y+LAT2 Utilized transport, encoded by Slc7a6 and Slc3a2.
- l-cysteine [cytosol] + sodium [extracellular space] + l-methionine [extracellular space] → l-methionine [cytosol] + l-cysteine [extracellular space] + sodium [cytosol]. Y+LAT2 Utilized transport, encoded by Slc7a6 and Slc3a2.
- l-methionine [cytosol] + l-cysteine [extracellular space] + sodium [extracellular space] → l-cysteine [cytosol] + sodium [cytosol] + l-methionine [extracellular space]. Y+LAT2 Utilized transport, encoded by Slc7a6 and Slc3a2.
- l-cysteine [cytosol] + sodium [extracellular space] + l-tryptophan [extracellular space] → l-tryptophan [cytosol] + l-cysteine [extracellular space] + sodium [cytosol]. Y+LAT2 Utilized transport, encoded by Slc7a6 and Slc3a2.
- l-tryptophan [cytosol] + l-cysteine [extracellular space] + sodium [extracellular space] → l-cysteine [cytosol] + sodium [cytosol] + l-tryptophan [extracellular space]. Y+LAT2 Utilized transport, encoded by Slc7a6 and Slc3a2.
- l-cysteine [cytosol] + sodium [extracellular space] + l-phenylalanine [extracellular space] → l-phenylalanine [cytosol] + l-cysteine [extracellular space] + sodium [cytosol]. Y+LAT2 Utilized transport, encoded by Slc7a6 and Slc3a2.
- l-phenylalanine [cytosol] + l-cysteine [extracellular space] + sodium [extracellular space] → l-cysteine [cytosol] + sodium [cytosol] + l-phenylalanine [extracellular space]. Y+LAT2 Utilized transport, encoded by Slc7a6 and Slc3a2.
- l-cysteine [cytosol] + sodium [extracellular space] + l-tyrosine [extracellular space] → l-tyrosine [cytosol] + l-cysteine [extracellular space] + sodium [cytosol]. Y+LAT2 Utilized transport, encoded by Slc7a6 and Slc3a2.
- l-tyrosine [cytosol] + l-cysteine [extracellular space] + sodium [extracellular space] → l-cysteine [cytosol] + sodium [cytosol] + l-tyrosine [extracellular space]. Y+LAT2 Utilized transport, encoded by Slc7a6 and Slc3a2.
- l-cysteine [cytosol] + l-leucine [extracellular space] + sodium [extracellular space] → l-leucine [cytosol] + l-cysteine [extracellular space] + sodium [cytosol]. Y+LAT2 Utilized transport, encoded by Slc7a6 and Slc3a2.
- l-leucine [cytosol] + l-cysteine [extracellular space] + sodium [extracellular space] → l-cysteine [cytosol] + l-leucine [extracellular space] + sodium [cytosol]. Y+LAT2 Utilized transport, encoded by Slc7a6 and Slc3a2.
- l-cysteine [cytosol] + sodium [extracellular space] + l-proline [extracellular space] → l-proline [cytosol] + l-cysteine [extracellular space] + sodium [cytosol]. Y+LAT2 Utilized transport, encoded by Slc7a6 and Slc3a2.
- l-proline [cytosol] + l-cysteine [extracellular space] + sodium [extracellular space] → l-cysteine [cytosol] + sodium [cytosol] + l-proline [extracellular space]. Y+LAT2 Utilized transport, encoded by Slc7a6 and Slc3a2.
- l-cysteine [cytosol] + sodium [extracellular space] + l-valine [extracellular space] → l-valine [cytosol] + l-cysteine [extracellular space] + sodium [cytosol]. Y+LAT2 Utilized transport, encoded by Slc7a6 and Slc3a2.
- l-valine [cytosol] + l-cysteine [extracellular space] + sodium [extracellular space] → l-cysteine [cytosol] + sodium [cytosol] + l-valine [extracellular space]. Y+LAT2 Utilized transport, encoded by Slc7a6 and Slc3a2.
- l-cysteine [cytosol] + sodium [extracellular space] + l-homoserine [extracellular space] → l-homoserine [cytosol] + l-cysteine [extracellular space] + sodium [cytosol]. Y+LAT2 Utilized transport, encoded by Slc7a6 and Slc3a2.
- l-homoserine [cytosol] + l-cysteine [extracellular space] + sodium [extracellular space] → l-cysteine [cytosol] + sodium [cytosol] + l-homoserine [extracellular space]. Y+LAT2 Utilized transport, encoded by Slc7a6 and Slc3a2.
- l-cysteine [cytosol] + sodium [extracellular space] + l-isoleucine [extracellular space] → l-isoleucine [cytosol] + l-cysteine [extracellular space] + sodium [cytosol]. Y+LAT2 Utilized transport, encoded by Slc7a6 and Slc3a2.
- l-isoleucine [cytosol] + l-cysteine [extracellular space] + sodium [extracellular space] → l-cysteine [cytosol] + sodium [cytosol] + l-isoleucine [extracellular space]. Y+LAT2 Utilized transport, encoded by Slc7a6 and Slc3a2.
- l-cysteine [cytosol] + l-lysinium(1+) [extracellular space] → l-lysinium(1+) [cytosol] + l-cysteine [extracellular space]. Amino Acid-Polyamine-Organocation (APC) TCDB:2.A.3.8.15, encoded by (Slc7a6 or Slc7a9) and Slc3a2.
- l-lysinium(1+) [cytosol] + l-cysteine [extracellular space] + sodium [extracellular space] → l-cysteine [cytosol] + sodium [cytosol] + l-lysinium(1+) [extracellular space]. Y+LAT2 Utilized transport, encoded by Slc7a6 and Slc3a2.
- ornithine [extracellular space] + l-cysteine [cytosol] → ornithine [cytosol] + l-cysteine [extracellular space]. Amino Acid-Polyamine-Organocation (APC) TCDB:2.A.3.8.15, encoded by (Slc7a6 or Slc7a9) and Slc3a2.
- ornithine [cytosol] + l-cysteine [extracellular space] + sodium [extracellular space] → ornithine [extracellular space] + l-cysteine [cytosol] + sodium [cytosol]. Y+LAT2 Utilized transport, encoded by Slc7a6 and Slc3a2.
- l-cysteine [cytosol] + l-histidine [extracellular space] → l-histidine [cytosol] + l-cysteine [extracellular space]. Amino Acid-Polyamine-Organocation (APC) TCDB:2.A.3.8.15, encoded by (Slc7a6 or Slc7a9) and Slc3a2.
- l-histidine [cytosol] + l-cysteine [extracellular space] + sodium [extracellular space] → l-cysteine [cytosol] + sodium [cytosol] + l-histidine [extracellular space]. Y+LAT2 Utilized transport, encoded by Slc7a6 and Slc3a2.
- ornithine [extracellular space] + l-histidine [cytosol] ⇌ ornithine [cytosol] + l-histidine [extracellular space]. Y+LAT2 Utilized transport, encoded by Slc7a6 and Slc3a2.
- glycine [cytosol] + l-histidine [extracellular space] → l-histidine [cytosol] + glycine [extracellular space]. Amino Acid-Polyamine-Organocation (APC) TCDB:2.A.3.8.15, encoded by (Slc7a6 or Slc7a9) and Slc3a2.
- l-methionine [cytosol] + glycine [extracellular space] ⇌ glycine [cytosol] + l-methionine [extracellular space]. Amino Acid-Polyamine-Organocation (APC) TCDB:2.A.3.8.1, encoded by Slc7a5.
- l-tryptophan [cytosol] + glycine [extracellular space] ⇌ glycine [cytosol] + l-tryptophan [extracellular space]. Amino Acid-Polyamine-Organocation (APC) TCDB:2.A.3.8.1, encoded by Slc7a5.
- l-tyrosine [cytosol] + glycine [extracellular space] ⇌ glycine [cytosol] + l-tyrosine [extracellular space]. Amino Acid-Polyamine-Organocation (APC) TCDB:2.A.3.8.1, encoded by Slc7a5.
- l-leucine [cytosol] + glycine [extracellular space] ⇌ glycine [cytosol] + l-leucine [extracellular space]. Amino Acid-Polyamine-Organocation (APC) TCDB:2.A.3.8.1, encoded by Slc7a5.
- l-proline [cytosol] + glycine [extracellular space] ⇌ glycine [cytosol] + l-proline [extracellular space]. Amino Acid-Polyamine-Organocation (APC) TCDB:2.A.3.8.1, encoded by Slc7a5.
- l-valine [cytosol] + glycine [extracellular space] ⇌ glycine [cytosol] + l-valine [extracellular space]. Amino Acid-Polyamine-Organocation (APC) TCDB:2.A.3.8.1, encoded by Slc7a5.
- l-isoleucine [cytosol] + glycine [extracellular space] ⇌ glycine [cytosol] + l-isoleucine [extracellular space]. Amino Acid-Polyamine-Organocation (APC) TCDB:2.A.3.8.1, encoded by Slc7a5.
- glycine [cytosol] + sodium [extracellular space] + l-glutamine [extracellular space] → l-glutamine [cytosol] + glycine [extracellular space] + sodium [cytosol]. Y+LAT2 Utilized transport, encoded by Slc7a6 and Slc3a2.
- l-glutamine [cytosol] + sodium [extracellular space] + l-serine [extracellular space] → l-serine [cytosol] + sodium [cytosol] + l-glutamine [extracellular space]. L-serine/L-glutamine Na-dependent exchange (Ser-L in), encoded by Slc1a5.
- l-serine [cytosol] + sodium [extracellular space] + l-glutamine [extracellular space] → l-glutamine [cytosol] + sodium [cytosol] + l-serine [extracellular space]. L-serine/L-glutamine Na-dependent exchange (Gln-L in), encoded by Slc1a5.
- l-glutamine [cytosol] + sodium [extracellular space] + l-threonine [extracellular space] → l-threonine [cytosol] + sodium [cytosol] + l-glutamine [extracellular space]. L-threonine/L-glutamine Na-dependent exchange (Thr-L in), encoded by Slc1a5.
- l-threonine [cytosol] + sodium [extracellular space] + l-glutamine [extracellular space] → l-glutamine [cytosol] + sodium [cytosol] + l-threonine [extracellular space]. L-threonine/L-glutamine Na-dependent exchange (Gln-L in), encoded by Slc1a5.
- l-methionine [cytosol] + l-glutamine [extracellular space] ⇌ l-glutamine [cytosol] + l-methionine [extracellular space]. Amino Acid-Polyamine-Organocation (APC) TCDB:2.A.3.8.1, encoded by Slc7a5.
- l-tryptophan [cytosol] + l-glutamine [extracellular space] ⇌ l-glutamine [cytosol] + l-tryptophan [extracellular space]. Amino Acid-Polyamine-Organocation (APC) TCDB:2.A.3.8.1, encoded by Slc7a5.
- l-tyrosine [cytosol] + l-glutamine [extracellular space] ⇌ l-glutamine [cytosol] + l-tyrosine [extracellular space]. Amino Acid-Polyamine-Organocation (APC) TCDB:2.A.3.8.1, encoded by Slc7a5.
- l-leucine [cytosol] + l-glutamine [extracellular space] ⇌ l-glutamine [cytosol] + l-leucine [extracellular space]. Amino Acid-Polyamine-Organocation (APC) TCDB:2.A.3.8.1, encoded by Slc7a5.
- l-proline [cytosol] + l-glutamine [extracellular space] ⇌ l-glutamine [cytosol] + l-proline [extracellular space]. Amino Acid-Polyamine-Organocation (APC) TCDB:2.A.3.8.1, encoded by Slc7a5.
- l-valine [cytosol] + l-glutamine [extracellular space] ⇌ l-glutamine [cytosol] + l-valine [extracellular space]. Amino Acid-Polyamine-Organocation (APC) TCDB:2.A.3.8.1, encoded by Slc7a5.
- l-homoserine [cytosol] + l-glutamine [extracellular space] ⇌ l-glutamine [cytosol] + l-homoserine [extracellular space]. Amino Acid-Polyamine-Organocation (APC) TCDB:2.A.3.8.1, encoded by Slc7a5.
- l-isoleucine [cytosol] + l-glutamine [extracellular space] ⇌ l-glutamine [cytosol] + l-isoleucine [extracellular space]. Amino Acid-Polyamine-Organocation (APC) TCDB:2.A.3.8.1, encoded by Slc7a5.
- l-glutamine [cytosol] + glycine [extracellular space] + sodium [extracellular space] → glycine [cytosol] + sodium [cytosol] + l-glutamine [extracellular space]. Y+LAT2 Utilized transport, encoded by Slc7a6 and Slc3a2.